Organism: Bos taurus
Category: Metabolic

Description
A triglyceride (TG, triacylglycerol, TAG, or triacylglyceride) is an ester derived from glycerol and three fatty acids. Triglycerides are the main constituents of body fat in humans and other animals, as well as vegetable fat. They are also present in the blood to enable the bidirectional transference of adipose fat and blood glucose from the liver, and are a major component of human skin oils (Wikipedia). De novo biosynthesis of triglycerides is also known as the phosphatidic acid pathway, and it is mainly associated with the liver and adipose tissue. All membrane-localized enzymes are coloured dark green in the image. First, dihydroxyacetone phosphate (or glycerone phosphate) from glycolysis is used by the cytosolic enzyme glycerol-3-phosphate dehydrogenase [NAD(+)] to synthesize sn-glycerol 3-phosphate. Second, the mitochondrial outer membrane enzyme glycerol-3-phosphate acyltransferase esterifies an acyl-group to the sn-1 position of sn-glycerol 3-phosphate to form 1-acyl-sn-glycerol 3-phosphate (lysophosphatidic acid or LPA). The next three steps are localized to the endoplasmic reticulum membrane. The enzyme 1-acyl-sn-glycerol-3-phosphate acyltransferase converts LPA into phosphatidic acid (1,2-diacyl-sn-glycerol 3-phosphate) by esterifying an acyl-group to the sn-2 position of the glycerol backbone. Next, magnesium-dependent phosphatidate phosphatase catalyzes the conversion of phosphatidic acid into diacylglycerol. Last, the enzyme diacylglycerol O-acyltransferase synthesizes triacylglycerol from diacylglycerol and a fatty acyl-CoA.

Reactions and transport
1. NADH + Dihydroxyacetone phosphate + Hydrogen Ion => NAD + Glycerol 3-phosphate; catalyst: Glycerol-3-phosphate dehydrogenase [NAD(+)], cytoplasmic (GPD1)
2. Linoleoyl-CoA + Glycerol 3-phosphate => Coenzyme A + LPA(18:2(9Z,12Z)/0:0); catalyst: Dihydroxyacetone phosphate acyltransferase (GNPAT)
3. Transport: LPA(18:2(9Z,12Z)/0:0) [Mitochondrial Outer Membrane] => LPA(18:2(9Z,12Z)/0:0) [Endoplasmic Reticulum Membrane]
4. LPA(18:2(9Z,12Z)/0:0) + gamma-Linolenoyl-CoA => Coenzyme A + PA(18:2(9Z,12Z)/18:3(6Z,9Z,12Z)); catalyst: 1-acyl-sn-glycerol-3-phosphate acyltransferase alpha (AGPAT1)
5. PA(18:2(9Z,12Z)/18:3(6Z,9Z,12Z)) + Water => DG(18:2(9Z,12Z)/18:3(6Z,9Z,12Z)/0:0) + Phosphate; catalyst: Lipin 1 (LPIN1)
6. DG(18:2(9Z,12Z)/18:3(6Z,9Z,12Z)/0:0) + Erucoyl-CoA => Coenzyme A + TG(18:2(9Z,12Z)/18:3(6Z,9Z,12Z)/22:1(13Z)); catalyst: Diacylglycerol O-acyltransferase 1 (DGAT1)

Linked pathways
Glycolysis via Dihydroxyacetone phosphate

Proteins
Glycerol-3-phosphate dehydrogenase [NAD(+)], cytoplasmic (GPD1, Q5EA88); Dihydroxyacetone phosphate acyltransferase (GNPAT, A4IF87); Lipin 1 (LPIN1, E1BPE8); Diacylglycerol O-acyltransferase 1 (DGAT1, Q8MK44); 1-acyl-sn-glycerol-3-phosphate acyltransferase alpha (AGPAT1, Q95JH2)

Metabolites
Coenzyme A; DG(18:2(9Z,12Z)/18:3(6Z,9Z,12Z)/0:0); Dihydroxyacetone phosphate; Erucoyl-CoA; Glycerol 3-phosphate; Hydrogen Ion; LPA(18:2(9Z,12Z)/0:0); Linoleoyl-CoA; NAD; NADH; PA(18:2(9Z,12Z)/18:3(6Z,9Z,12Z)); Phosphate; TG(18:2(9Z,12Z)/18:3(6Z,9Z,12Z)/22:1(13Z)); Water; gamma-Linolenoyl-CoA

Pathway: De Novo Triacylglycerol Biosynthesis TG(18:2(9Z,12Z)/18:3(6Z,9Z,12Z)/22:1(13Z)) (SMP0075413, PW076429)